SRR9219953.asm1 (Gibbons-Lab/2021_microbiome_course_data): Lysine biosynthesis
Organism: an organism or community that the file does not name
6 reactions and 5 genes.
The model file names no subsystems; reactions are grouped by the subsystem or pathway that their identifiers have in BiGG, VMH, KEGG or MetaCyc, so a group may be only a fragment of its pathway.

1. Dihydrodipicolinate reductase (NADH) reversible, EC 1.3.1.26
   2,3-Dihydrodipicolinate + H+ + Nicotinamide adenine dinucleotide - reduced → Nicotinamide adenine dinucleotide + 2,3,4,5-Tetrahydrodipicolinate  (cytosol)
   Genes: k141_18_112

2. L-2,3,4,5-tetrahydrodipicolinate N2-acetyltransferase, EC 2.3.1.-, 2.3.1.89
   Acetyl-CoA + H2O + 2,3,4,5-Tetrahydrodipicolinate ⇌ Coenzyme A + N-Acetyl-L-2-amino-6-oxopimelate  (cytosol)
   Genes: k141_48_150

3. E N-acetyl-L,L-diaminopimelate aminotransferase, EC 2.6.1.-
   L-Glutamate + N-Acetyl-L-2-amino-6-oxopimelate ⇌ 2-Oxoglutarate + N6-Acetyl-LL-2,6-diaminoheptanedioate  (cytosol)
   Genes: k141_41_162

4. AACT
   Acetyl-CoA + 2-Oxoglutarate + H2O + 2 H+ ⇌ Coenzyme A + 2 Hydroxybutane 1 2 4 tricarboxylate C7H7O7  (cytosol)
   Genes: k141_18_160

5. N-acetyl-L,L-diaminopimelate deacetylase, EC 3.5.1.47
   H2O + N6-Acetyl-LL-2,6-diaminoheptanedioate ⇌ LL-2,6-Diaminoheptanedioate + Acetate  (cytosol)
   Genes: k141_45_7

6. HICITD
   Homoisocitrate C7H7O7 + Nicotinamide adenine dinucleotide ⇌ 2 Oxoadipate + CO2 + 3 H+ + Nicotinamide adenine dinucleotide - reduced  (cytosol)
   Genes: k141_18_160